Peptidoglycan biosynthesis - Campylobacter jejuni subsp. jejuni PT14
KEGG pathway cjp00550
Organism: Campylobacter jejuni subsp. jejuni PT14 (Prokaryotes > Bacteria > Campylobacterota > Campylobacter)
Derived from the reference map by orthology, which does not show that the pathway is active here.
Class: Metabolism > Glycan biosynthesis and metabolism

Reactions:
* UDP-N-acetyl-alpha-D-glucosamine => UDP-N-acetyl-3-(1-carboxyvinyl)-D-glucosamine. Phosphoenolpyruvate + UDP-N-acetyl-alpha-D-glucosamine <=> UDP-N-acetyl-3-(1-carboxyvinyl)-D-glucosamine + Orthophosphate (R00660, EC 2.5.1.7). Catalysed by UDP-N-acetylglucosamine 1-carboxyvinyltransferase: A911_04165.
* UDP-N-acetyl-3-(1-carboxyvinyl)-D-glucosamine => UDP-N-acetylmuramate. UDP-N-acetylmuramate + NAD+ <=> UDP-N-acetyl-3-(1-carboxyvinyl)-D-glucosamine + NADH + H+ (R03191, EC 1.3.1.98). Catalysed by UDP-N-acetylmuramate dehydrogenase: murB (A911_08075).
* UDP-N-acetylmuramate => UDP-N-acetylmuramoyl-L-alanine. ATP + UDP-N-acetylmuramate + L-Alanine <=> ADP + Orthophosphate + UDP-N-acetylmuramoyl-L-alanine (R03193, EC 6.3.2.8). Catalysed by UDP-N-acetylmuramate--alanine ligase: murC (A911_05100).
* UDP-N-acetylmuramoyl-L-alanine => UDP-N-acetylmuramoyl-L-alanyl-D-glutamate. ATP + UDP-N-acetylmuramoyl-L-alanine + D-Glutamate <=> ADP + Orthophosphate + UDP-N-acetylmuramoyl-L-alanyl-D-glutamate (R02783, EC 6.3.2.9). Catalysed by UDP-N-acetylmuramoylalanine--D-glutamate ligase: murD (A911_02105).
* UDP-N-acetylmuramoyl-L-alanyl-gamma-D-glutamyl-L-lysine + D-Alanyl-D-alanine => UDPMurNAc(oyl-L-Ala-D-gamma-Glu-L-Lys-D-Ala-D-Ala). ATP + UDP-N-acetylmuramoyl-L-alanyl-gamma-D-glutamyl-L-lysine + D-Alanyl-D-alanine <=> ADP + Orthophosphate + UDPMurNAc(oyl-L-Ala-D-gamma-Glu-L-Lys-D-Ala-D-Ala) (R04573, EC 6.3.2.10). Catalysed by UDP-N-acetylmuramoyl-tripeptide--D-alanyl-D-alanine ligase: A911_03855.
* UDPMurNAc(oyl-L-Ala-D-gamma-Glu-L-Lys-D-Ala-D-Ala) + di-trans,poly-cis-Undecaprenyl phosphate => MurAc(oyl-L-Ala-D-gamma-Glu-L-Lys-D-Ala-D-Ala)-diphospho-undecaprenol. UDPMurNAc(oyl-L-Ala-D-gamma-Glu-L-Lys-D-Ala-D-Ala) + di-trans,poly-cis-Undecaprenyl phosphate <=> UMP + MurAc(oyl-L-Ala-D-gamma-Glu-L-Lys-D-Ala-D-Ala)-diphospho-undecaprenol (R05629, EC 2.7.8.13). Catalysed by phospho-N-acetylmuramoyl-pentapeptide-transferase: mraY (A911_02110).
* MurAc(oyl-L-Ala-D-gamma-Glu-L-Lys-D-Ala-D-Ala)-diphospho-undecaprenol => Undecaprenyl-diphospho-N-acetylmuramoyl-(N-acetylglucosamine)-L-alanyl-gamma-D-glutamyl-L-lysyl-D-alanyl-D-alanine. MurAc(oyl-L-Ala-D-gamma-Glu-L-Lys-D-Ala-D-Ala)-diphospho-undecaprenol + UDP-N-acetyl-alpha-D-glucosamine <=> Undecaprenyl-diphospho-N-acetylmuramoyl-(N-acetylglucosamine)-L-alanyl-gamma-D-glutamyl-L-lysyl-D-alanyl-D-alanine + UDP (R05662, EC 2.4.1.227). Catalysed by UDP-N-acetylglucosamine--N-acetylmuramyl-(pentapeptide) pyrophosphoryl-undecaprenol N-acetylglucosamine transferase: murG (A911_05020).
* UDP-N-acetylmuramoyl-L-alanyl-D-glutamate => UDP-N-acetylmuramoyl-L-alanyl-gamma-D-glutamyl-meso-2,6-diaminopimelate. ATP + UDP-N-acetylmuramoyl-L-alanyl-D-glutamate + meso-2,6-Diaminoheptanedioate <=> ADP + Orthophosphate + UDP-N-acetylmuramoyl-L-alanyl-gamma-D-glutamyl-meso-2,6-diaminopimelate (R02788, EC 6.3.2.13). Catalysed by UDP-N-acetylmuramoyl-L-alanyl-D-glutamate--2,6-diaminopimelate ligase: murE (A911_07905).
* UDP-N-acetylmuramoyl-L-alanyl-gamma-D-glutamyl-meso-2,6-diaminopimelate + D-Alanyl-D-alanine => UDP-N-acetylmuramoyl-L-alanyl-D-glutamyl-6-carboxy-L-lysyl-D-alanyl-D-alanine. ATP + UDP-N-acetylmuramoyl-L-alanyl-gamma-D-glutamyl-meso-2,6-diaminopimelate + D-Alanyl-D-alanine <=> ADP + Orthophosphate + UDP-N-acetylmuramoyl-L-alanyl-D-glutamyl-6-carboxy-L-lysyl-D-alanyl-D-alanine (R04617, EC 6.3.2.10). Catalysed by UDP-N-acetylmuramoyl-tripeptide--D-alanyl-D-alanine ligase: A911_03855.
* UDP-N-acetylmuramoyl-L-alanyl-D-glutamyl-6-carboxy-L-lysyl-D-alanyl-D-alanine + di-trans,poly-cis-Undecaprenyl phosphate => Undecaprenyl-diphospho-N-acetylmuramoyl-L-alanyl-D-glutamyl-meso-2,6-diaminopimeloyl-D-alanyl-D-alanine. UDP-N-acetylmuramoyl-L-alanyl-D-glutamyl-6-carboxy-L-lysyl-D-alanyl-D-alanine + di-trans,poly-cis-Undecaprenyl phosphate <=> UMP + Undecaprenyl-diphospho-N-acetylmuramoyl-L-alanyl-D-glutamyl-meso-2,6-diaminopimeloyl-D-alanyl-D-alanine (R05630, EC 2.7.8.13). Catalysed by phospho-N-acetylmuramoyl-pentapeptide-transferase: mraY.
* Undecaprenyl-diphospho-N-acetylmuramoyl-L-alanyl-D-glutamyl-meso-2,6-diaminopimeloyl-D-alanyl-D-alanine => Undecaprenyl-diphospho-N-acetylmuramoyl-(N-acetylglucosamine)-L-alanyl-D-glutamyl-meso-2,6-diaminopimeloyl-D-alanyl-D-alanine. Undecaprenyl-diphospho-N-acetylmuramoyl-L-alanyl-D-glutamyl-meso-2,6-diaminopimeloyl-D-alanyl-D-alanine + UDP-N-acetyl-alpha-D-glucosamine <=> Undecaprenyl-diphospho-N-acetylmuramoyl-(N-acetylglucosamine)-L-alanyl-D-glutamyl-meso-2,6-diaminopimeloyl-D-alanyl-D-alanine + UDP (R05032, EC 2.4.1.227). Catalysed by UDP-N-acetylglucosamine--N-acetylmuramyl-(pentapeptide) pyrophosphoryl-undecaprenol N-acetylglucosamine transferase: murG.
* UDP-N-acetyl-3-(1-carboxyvinyl)-D-glucosamine => UDP-N-acetylmuramate. UDP-N-acetylmuramate + NADP+ <=> UDP-N-acetyl-3-(1-carboxyvinyl)-D-glucosamine + NADPH + H+ (R03192, EC 1.3.1.98). Catalysed by UDP-N-acetylmuramate dehydrogenase: murB.
* D-Alanine <=> D-Alanyl-D-alanine. ATP + 2 D-Alanine <=> ADP + Orthophosphate + D-Alanyl-D-alanine (R01150, EC 6.3.2.4). Catalysed by D-alanine-D-alanine ligase: ddl (A911_03870).
* trans,trans-Farnesyl diphosphate => di-trans,poly-cis-Undecaprenyl diphosphate. trans,trans-Farnesyl diphosphate + 8 Isopentenyl diphosphate <=> di-trans,poly-cis-Undecaprenyl diphosphate + 8 Diphosphate (R06447, EC 2.5.1.31). Catalysed by undecaprenyl diphosphate synthase: A911_03995.
* di-trans,poly-cis-Undecaprenyl diphosphate => di-trans,poly-cis-Undecaprenyl phosphate. di-trans,poly-cis-Undecaprenyl diphosphate + H2O <=> di-trans,poly-cis-Undecaprenyl phosphate + Orthophosphate (R05627, EC 3.6.1.27). Catalysed by undecaprenyl-diphosphatase: A911_00995.

Other genes on the map:
* A911_02480: Multimodular transpeptidase-transglycosylase [K05366; EC 2.4.99.28, 3.4.16.4]
* A911_05015: cell division protein FtsW [K03588; EC 2.4.99.28]
* A911_06225: RodA protein [K05837; EC 2.4.99.28]
* A911_03185: penicillin-binding protein 2 [K05515; EC 3.4.16.4]
* A911_02555: penicillin-binding protein [K03587; EC 3.4.16.4]
